A KEGG organism pathway
Organism: Candidatus Karelsulcia muelleri Sulcia-ALF (Prokaryotes > Bacteria > Bacteroidota > Karelsulcia)
Projected from a reference pathway through KEGG orthologs, so not all of it need apply to this organism.
Only part of this genome's gene assignments is listed here.

Reaction sequence 1:
Step 1: Chorismate => Anthranilate. Chorismate + Ammonia <=> Anthranilate + Pyruvate + H2O (R00985, EC 4.1.3.27). Catalysed by anthranilate synthase component I: trpE (SULALF_104); anthranilate synthase component II: trpD (SULALF_103). Alternatively: Chorismate + L-Glutamine <=> Anthranilate + Pyruvate + L-Glutamate (R00986, EC 4.1.3.27). Catalysed by anthranilate synthase component I: trpE; anthranilate synthase component II: trpD.
Step 2: Anthranilate <=> N-(5-Phospho-D-ribosyl)anthranilate. N-(5-Phospho-D-ribosyl)anthranilate + Diphosphate <=> Anthranilate + 5-Phospho-alpha-D-ribose 1-diphosphate (R01073, EC 2.4.2.18). Catalysed by anthranilate phosphoribosyltransferase: trpG (SULALF_102).
Step 3: N-(5-Phospho-D-ribosyl)anthranilate <=> 1-(2-Carboxyphenylamino)-1-deoxy-D-ribulose 5-phosphate (R03509, EC 5.3.1.24). Catalysed by phosphoribosylanthranilate isomerase: trpC (SULALF_100).
Step 4: 1-(2-Carboxyphenylamino)-1-deoxy-D-ribulose 5-phosphate <=> Indoleglycerol phosphate. 1-(2-Carboxyphenylamino)-1-deoxy-D-ribulose 5-phosphate <=> Indoleglycerol phosphate + CO2 + H2O (R03508, EC 4.1.1.48). Catalysed by indole-3-glycerol phosphate synthase: trpC (SULALF_101).
Step 5: Indoleglycerol phosphate <=> L-Tryptophan. L-Serine + Indoleglycerol phosphate <=> L-Tryptophan + D-Glyceraldehyde 3-phosphate + H2O (R02722, EC 4.2.1.20). Catalysed by tryptophan synthase alpha chain: trpA (SULALF_099); tryptophan synthase beta chain: trpC.

Reaction sequence 2 (genes listed for only part of it):
Step 1: Phosphoenolpyruvate + D-Erythrose 4-phosphate => 2-Dehydro-3-deoxy-D-arabino-heptonate 7-phosphate. Reaction R01826.
Step 2: 2-Dehydro-3-deoxy-D-arabino-heptonate 7-phosphate => 3-Dehydroquinate. 2-Dehydro-3-deoxy-D-arabino-heptonate 7-phosphate <=> 3-Dehydroquinate + Orthophosphate (R03083, EC 4.2.3.4). Catalysed by 3-dehydroquinate synthase: aroB (SULALF_003).
Step 3: 3-Dehydroquinate <=> 3-Dehydroshikimate. 3-Dehydroquinate <=> 3-Dehydroshikimate + H2O (R03084, EC 4.2.1.10). Catalysed by 3-dehydroquinate dehydratase II: aroD (SULALF_007).
Step 4: 3-Dehydroshikimate <=> Shikimate. Reaction R02413.
Step 5: Shikimate => Shikimate 3-phosphate. ATP + Shikimate <=> ADP + Shikimate 3-phosphate (R02412, EC 2.7.1.71). Catalysed by shikimate kinase: aroK (SULALF_097).
Step 6: Shikimate 3-phosphate <=> 5-O-(1-Carboxyvinyl)-3-phosphoshikimate. Phosphoenolpyruvate + Shikimate 3-phosphate <=> Orthophosphate + 5-O-(1-Carboxyvinyl)-3-phosphoshikimate (R03460, EC 2.5.1.19). Catalysed by 3-phosphoshikimate 1-carboxyvinyltransferase: aroA (SULALF_168).
Step 7: 5-O-(1-Carboxyvinyl)-3-phosphoshikimate => Chorismate. 5-O-(1-Carboxyvinyl)-3-phosphoshikimate <=> Chorismate + Orthophosphate (R01714, EC 4.2.3.5). Catalysed by chorismate synthase: aroC (SULALF_109).

Reaction sequence 3:
Step 1: Chorismate <=> Prephenate (R01715, EC 5.4.99.5). Catalysed by chorismate mutase: aroG (SULALF_163).
Step 2: Prephenate => Phenylpyruvate. Prephenate <=> Phenylpyruvate + H2O + CO2 (R01373, EC 4.2.1.51). Catalysed by prephenate dehydratase: pheA (SULALF_164).
Step 3: Phenylpyruvate <=> L-Phenylalanine. L-Phenylalanine + 2-Oxoglutarate <=> Phenylpyruvate + L-Glutamate (R00694, EC 2.6.1.1). Catalysed by aspartate aminotransferase: aspC (SULALF_171).

Further reactions:
  3-(4-Hydroxyphenyl)pyruvate <=> L-Tyrosine. L-Tyrosine + 2-Oxoglutarate <=> 3-(4-Hydroxyphenyl)pyruvate + L-Glutamate (R00734, EC 2.6.1.1). Catalysed by aspartate aminotransferase: aspC.
  L-Arogenate => L-Phenylalanine. L-Arogenate <=> L-Phenylalanine + H2O + CO2 (R00691, EC 4.2.1.51). Catalysed by prephenate dehydratase: pheA.
  Indoleglycerol phosphate <=> Indole. Indoleglycerol phosphate <=> Indole + D-Glyceraldehyde 3-phosphate (R02340, EC 4.2.1.20). Catalysed by tryptophan synthase alpha chain: trpA; tryptophan synthase beta chain: trpC.
  Indole => L-Tryptophan. L-Serine + Indole <=> L-Tryptophan + H2O (R00674, EC 4.2.1.20). Catalysed by tryptophan synthase alpha chain: trpA; tryptophan synthase beta chain: trpC.

This pathway is Phenylalanine, tyrosine and tryptophan biosynthesis - Candidatus Karelsulcia muelleri Sulcia-ALF.
KEGG pathway smv00400
Class: Metabolism > Amino acid metabolism

Modules complete in this genome:
  Tryptophan biosynthesis, chorismate => tryptophan (M00023)
